Butanoate metabolism in Paenibacillus sp HGF7
Subsystem of AGORA2 Paenibacillus sp HGF7, a genome-scale metabolic model of Paenibacillus sp HGF7, version 2.01. It holds 3 reactions and 4 genes.
Reactions are grouped by the subsystem they have in other AGORA2 strains.

reaction | equation | compartment | EC | gene rule | PMID
acyl-CoA dehydrogenase (butanoyl-CoA) | crotonoyl-CoA(4-) + proton + Nicotinamide adenine dinucleotide - reduced <=> Butanoyl-CoA + Nicotinamide adenine dinucleotide | cytoplasm | 1.3.8.1 | HMPREF9413_RS28535 or HMPREF9413_RS07795 | -
(R)-3-Hydroxybutanoate:NAD+ oxidoreductase | (R)-3-hydroxybutyrate + Nicotinamide adenine dinucleotide <=> Acetoacetate + proton + Nicotinamide adenine dinucleotide - reduced | cytoplasm | 1.1.1.30 | HMPREF9413_RS18400 | -
acetoacetyl-CoA reductase reversible | Acetoacetyl-CoA + proton + Nicotinamide adenine dinucleotide phosphate - reduced => (S)-3-hydroxybutanoyl-CoA(4-) + Nicotinamide adenine dinucleotide phosphate | cytoplasm | - | HMPREF9413_RS20725 | -